# Sulfur cycle - Bacillus velezensis JS25R
KEGG pathway bmp01320
Organism: Bacillus velezensis JS25R (Prokaryotes > Bacteria > Bacilli > Bacillus)
Derived from the reference map by orthology, which does not show that the pathway is active here.
Class: Pathway map

Sulfur is one of the six most common chemical elements CHNOPS that constitute living organisms. This map shows a biogeochemical cycle of sulfur compounds and how different microorganisms are responsible for chemical transformations under different environments including atmospheric, hydrospheric and lithospheric environments. Details of chemical reactions and responsible enzymes are shown in map00920 for Sulfur metabolism. Here chemical transformations are represented by KEGG modules, including sulfur reduction from elemental sulfur to hydrogen sulfide by sulfur-reducing bacteria and archaea, sulfide oxidation from hydrogen sulfide to elemental sulfur by sulfur-oxidizing phototrophs, sulfur oxidataion from thiosulfate to sulfate by sulfur-oxidizing chemotrophs, dissimilatory sulfate reduction by sulfate-reducing bacteria and archaea, and assimilatory sulfate reduction by both prokaryotes and eukaryotes excluding animals.

Assimilatory sulfate reduction, sulfate => H2S (module M00176, complete in this genome):
Step 1: Sulfate => Adenylyl sulfate. ATP + Sulfate <=> Diphosphate + Adenylyl sulfate (R00529, EC 2.7.7.4). Catalysed by sulfate adenylyltransferase: sat (NG74_01605).
Step 2: Adenylyl sulfate => 3'-Phosphoadenylyl sulfate. ATP + Adenylyl sulfate <=> ADP + 3'-Phosphoadenylyl sulfate (R00509, EC 2.7.1.25). Catalysed by adenylylsulfate kinase: cysC (NG74_01606).
Step 3: 3'-Phosphoadenylyl sulfate => Sulfite. Thioredoxin + 3'-Phosphoadenylyl sulfate <=> Thioredoxin disulfide + Sulfite + Adenosine 3',5'-bisphosphate (R02021, EC 1.8.4.8). Catalysed by phosphoadenosine phosphosulfate reductase: cysH (NG74_01603).
Step 4: Sulfite => Hydrogen sulfide. Hydrogen sulfide + 3 NADP+ + 3 H2O <=> Sulfite + 3 NADPH + 3 H+ (R00858, EC 1.8.1.2). Catalysed by sulfite reductase (NADPH) flavoprotein alpha-component: cysJ (NG74_03230); sulfite reductase (NADPH) hemoprotein beta-component: cysI (NG74_03229).

Further reactions:
- Hydrogen sulfide => L-Cysteine. O-Acetyl-L-serine + Hydrogen sulfide <=> L-Cysteine + Acetate (R00897, EC 2.5.1.47). Catalysed by cysteine synthase: cysK_1 (NG74_00091), cysK_2 (NG74_02850).

Modules complete in this genome:
- Cysteine biosynthesis, serine => cysteine (M00021)
- Assimilatory sulfate reduction, sulfate => H2S (M00176)
